A KEGG organism pathway
Organism: Vibrio vulnificus MO6-24/O (Prokaryotes > Bacteria > other Gammaproteobacteria > Vibrio)
Projected from a reference pathway through KEGG orthologs, so not all of it need apply to this organism.
Only part of this genome's gene assignments is listed here.

## Reaction sequence 1
1. Phosphoenolpyruvate + CO2 => Oxaloacetate. Orthophosphate + Oxaloacetate <=> H2O + Phosphoenolpyruvate + CO2 (R00345, EC 4.1.1.31). Catalysed by phosphoenolpyruvate carboxylase: VVMO6_00310.
2. Oxaloacetate => (S)-Malate. (S)-Malate + NAD+ <=> Oxaloacetate + NADH + H+ (R00342, EC 1.1.1.37). Catalysed by malate dehydrogenase: VVMO6_02669.

## Reaction sequence 2 (genes listed for only part of it)
1. CO2 + D-Ribulose 1,5-bisphosphate => 3-Phospho-D-glycerate. Reaction R00024.
2. 3-Phospho-D-glycerate => 3-Phospho-D-glyceroyl phosphate. ATP + 3-Phospho-D-glycerate <=> ADP + 3-Phospho-D-glyceroyl phosphate (R01512, EC 2.7.2.3). Catalysed by phosphoglycerate kinase: VVMO6_00448.
3. 3-Phospho-D-glyceroyl phosphate => D-Glyceraldehyde 3-phosphate. D-Glyceraldehyde 3-phosphate + Orthophosphate + NAD+ <=> 3-Phospho-D-glyceroyl phosphate + NADH + H+ (R01061, EC 1.2.1.12). Catalysed by glyceraldehyde 3-phosphate dehydrogenase (phosphorylating): VVMO6_02081, VVMO6_04135.
4. D-Glyceraldehyde 3-phosphate <=> Glycerone phosphate (R01015, EC 5.3.1.1). Catalysed by triosephosphate isomerase (TIM): VVMO6_00288.
5. D-Glyceraldehyde 3-phosphate + Glycerone phosphate => D-Fructose 1,6-bisphosphate. D-Fructose 1,6-bisphosphate <=> Glycerone phosphate + D-Glyceraldehyde 3-phosphate (R01068, EC 4.1.2.13). Catalysed by fructose-bisphosphate aldolase, class II: VVMO6_00449.
6. D-Fructose 1,6-bisphosphate => D-Fructose 6-phosphate. D-Fructose 1,6-bisphosphate + H2O <=> D-Fructose 6-phosphate + Orthophosphate (R00762, EC 3.1.3.11). Catalysed by fructose-1,6-bisphosphatase II: VVMO6_00293; fructose-1,6-bisphosphatase I: VVMO6_02702.
7. D-Fructose 6-phosphate + D-Glyceraldehyde 3-phosphate <=> D-Erythrose 4-phosphate + D-Xylulose 5-phosphate (R01067, EC 2.2.1.1). Catalysed by transketolase: VVMO6_00445, VVMO6_04014.
8. D-Erythrose 4-phosphate + Glycerone phosphate => Sedoheptulose 1,7-bisphosphate. Sedoheptulose 1,7-bisphosphate <=> Glycerone phosphate + D-Erythrose 4-phosphate (R01829, EC 4.1.2.13). Catalysed by fructose-bisphosphate aldolase, class II: VVMO6_00449.
9. From the product of step 7: D-Erythrose 4-phosphate + D-Fructose 6-phosphate => Sedoheptulose 7-phosphate + D-Glyceraldehyde 3-phosphate. Sedoheptulose 7-phosphate + D-Glyceraldehyde 3-phosphate <=> D-Erythrose 4-phosphate + D-Fructose 6-phosphate (R08575, EC 2.2.1.2). Catalysed by transaldolase: VVMO6_04013.
10. From the product of step 8: Sedoheptulose 1,7-bisphosphate => Sedoheptulose 7-phosphate. Reaction R01845.
11. Sedoheptulose 7-phosphate + D-Glyceraldehyde 3-phosphate <=> D-Ribose 5-phosphate + D-Xylulose 5-phosphate (R01641, EC 2.2.1.1). Catalysed by transketolase: VVMO6_00445, VVMO6_04014.
12. D-Ribose 5-phosphate <=> D-Ribulose 5-phosphate (R01056, EC 5.3.1.6). Catalysed by ribose 5-phosphate isomerase A: VVMO6_00456.
13. From the product of step 11: D-Xylulose 5-phosphate => D-Ribulose 5-phosphate. D-Ribulose 5-phosphate <=> D-Xylulose 5-phosphate (R01529, EC 5.1.3.1). Catalysed by ribulose-phosphate 3-epimerase: VVMO6_00328.
14. D-Ribulose 5-phosphate => D-Ribulose 1,5-bisphosphate. ATP + D-Ribulose 5-phosphate <=> ADP + D-Ribulose 1,5-bisphosphate (R01523, EC 2.7.1.19). Catalysed by phosphoribulokinase: VVMO6_00263.

## Further reactions
- Oxaloacetate => Phosphoenolpyruvate. ATP + Oxaloacetate <=> ADP + Phosphoenolpyruvate + CO2 (R00341, EC 4.1.1.49). Catalysed by phosphoenolpyruvate carboxykinase (ATP): VVMO6_02875.
- (S)-Malate <=> Pyruvate + CO2. (S)-Malate + NADP+ <=> Pyruvate + CO2 + NADPH + H+ (R00216, EC 1.1.1.40). Catalysed by malate dehydrogenase (oxaloacetate-decarboxylating)(NADP+): VVMO6_00303.

The pathway described above: Carbon fixation in photosynthetic organisms - Vibrio vulnificus MO6-24/O
KEGG pathway vvm00710
Class: Metabolism > Energy metabolism

## Modules complete in this genome
- CAM (Crassulacean acid metabolism), dark (M00168)
